# Novobiocin biosynthesis - Vibrio sp. dhg
KEGG pathway vid00401
Organism: Vibrio sp. dhg (Prokaryotes > Bacteria > other Gammaproteobacteria > Vibrio)
Genes are placed on KEGG's reference pathway by orthology. The organism may not use every step.
Only part of this genome's gene assignments is listed here.
Class: Metabolism > Biosynthesis of other secondary metabolites

## Reactions
  L-Tyrosine <=> 3-(4-Hydroxyphenyl)pyruvate. L-Tyrosine + 2-Oxoglutarate <=> 3-(4-Hydroxyphenyl)pyruvate + L-Glutamate (R00734, EC 2.6.1.1, 2.6.1.57, 2.6.1.9). Catalysed by aspartate aminotransferase: DBX26_16725; histidinol-phosphate aminotransferase: DBX26_05540, DBX26_19765; aromatic-amino-acid transaminase: DBX26_08870, DBX26_22490.
  Prephenate => 3-(4-Hydroxyphenyl)pyruvate. Prephenate + NAD+ <=> 3-(4-Hydroxyphenyl)pyruvate + CO2 + NADH + H+ (R01728, EC 1.3.1.12). Catalysed by chorismate mutase / prephenate dehydrogenase: tyrA (DBX26_02540).
